One subsystem of Gut microbiome atlas model msp_0036, a genome-scale metabolic model of Bacteroides eggerthii (metagenomic species pangenome msp_0036): 11 reactions.
The model file names no subsystems; reactions are grouped by the subsystem or pathway that their identifiers have in BiGG, VMH, KEGG or MetaCyc, so a group may be only a fragment of its pathway.

1. GTP 7,8-8,9-dihydrolase (pyrophosphate-forming), EC 3.5.4.25
   3 H2O + GTP → PPi + Formate + H+ + 2,5-Diamino-6-(5'-phosphoribosylamino)-4-pyrimidineone  (cytosol)

2. 2,5-Diamino-6-hydroxy-4-(5-phosphoribosylamino)-pyrimidine, EC 3.5.4.26
   H2O + H+ + 2,5-Diamino-6-(5'-phosphoribosylamino)-4-pyrimidineone → NH3 + 5-Amino-6--5-phosphoribosylaminouracil  (cytosol)

3. 5-amino-6-(5-phosphoribitylamino)uracil:NADP+ 1'-oxidoreductase, EC 1.1.1.193
   NADPH + H+ + 5-Amino-6--5-phosphoribosylaminouracil → NADP + 5-Amino-6--5-phosphoribitylaminouracil  (cytosol)

4. pyrimidine phosphatase, EC 3.1.3.-
   H2O + 5-Amino-6--5-phosphoribitylaminouracil → Phosphate + H+ + 4--1-D-Ribitylamino-5-aminouracil  (cytosol)

5. 6,7-Dimethyl-8-(1-D-ribityl)lumazine:6,7-dimethyl-8-(1-D-ribityl), EC 2.5.1.9
   4--1-D-Ribitylamino-5-aminouracil + 3-4-dihydroxy-2-butanone4-phosphate ⇌ 2 H2O + Phosphate + H+ + 6-7-Dimethyl-8--1-D-ribityllumazine  (cytosol)

6. 6,7-Dimethyl-8-(1-D-ribityl)lumazine:6,7-dimethyl-8-(1-D-ribityl), EC 2.5.1.9
   2 6-7-Dimethyl-8--1-D-ribityllumazine → Riboflavin + 4--1-D-Ribitylamino-5-aminouracil  (cytosol)

7. ATP:riboflavin 5'-phosphotransferase, EC 2.7.1.26
   ATP + Riboflavin → ADP + FMN  (cytosol)

8. FAD nucleotidohydrolase, EC 3.6.1.9, 3.6.1.18
   AMP + FMN → H2O + FAD  (cytosol)

9. ATP:FMN adenylyltransferase, EC 2.7.7.2
   ATP + FMN → PPi + FAD  (cytosol)

10. Riboflavin-5-phosphate phosphohydrolase (acid optimum), EC 3.1.3.2
   H2O + FMN → Phosphate + H+ + Riboflavin  (cytosol)

11. 3,4-Dihydroxy-2-butanone 4-phosphate synthase, EC 4.1.99.12
   D-Ribulose5-phosphate → Formate + H+ + 3-4-dihydroxy-2-butanone4-phosphate  (cytosol)

Subsystem: Riboflavin metabolism